Cardiolipin Biosynthesis CL(13:0/13:0/i-16:0/i-19:0) (SMP0225414)

Organism: Homo sapiens
Category: Metabolite Pathway / Metabolic

Description:
Cardiolipin (CL) is an important component of the inner mitochondrial membrane where it constitutes about 20% of the total lipid composition. It is essential for the optimal function of numerous enzymes that are involved in mitochondrial energy metabolism (Wikipedia). Cardiolipin biosynthesis occurs mainly in the mitochondria, but there also exists an alternative synthesis route for CDP-diacylglycerol that takes place in the endoplasmic reticulum. This second route may supplement this pathway. All membrane-localized enzymes are coloured dark green in the image. First, dihydroxyacetone phosphate (or glycerone phosphate) from glycolysis is used by the cytosolic enzyme glycerol-3-phosphate dehydrogenase [NAD(+)] to synthesize sn-glycerol 3-phosphate. Second, the mitochondrial outer membrane enzyme glycerol-3-phosphate acyltransferase esterifies an acyl-group to the sn-1 position of sn-glycerol 3-phosphate to form 1-acyl-sn-glycerol 3-phosphate (lysophosphatidic acid or LPA). Third, the enzyme 1-acyl-sn-glycerol-3-phosphate acyltransferase converts LPA into phosphatidic acid (PA or 1,2-diacyl-sn-glycerol 3-phosphate) by esterifying an acyl-group to the sn-2 position of the glycerol backbone. PA is then transferred to the inner mitochondrial membrane to continue cardiolipin synthesis. Fourth, magnesium-dependent phosphatidate cytidylyltransferase catalyzes the conversion of PA into CDP-diacylglycerol. Fifth, CDP-diacylglycerol--glycerol-3-phosphate 3-phosphatidyltransferase synthesizes phosphatidylglycerophosphate (PGP). Sixth, phosphatidylglycerophosphatase and protein-tyrosine phosphatase dephosphorylates PGP to form phosphatidylglycerol (PG). Last, cardiolipin synthase catalyzes the synthesis of cardiolipin by transferring a phosphatidyl group from a second CDP-diacylglycerol to PG. It requires a divalent metal cation cofactor.

Proteins:
Glycerol-3-phosphate dehydrogenase [NAD(+)], cytoplasmic (GPD1, P21695); 1-Acyl-sn-glycerol-3-phosphate acyltransferase epsilon (AGPAT5, Q9NUQ2); Phosphatidate cytidylyltransferase 2 (CDS2, O95674); CDP-diacylglycerol--glycerol-3-phosphate 3-phosphatidyltransferase, mitochondrial (PGS1, Q32NB8); Phosphatidylglycerophosphatase and protein-tyrosine phosphatase 1 (PTPMT1, Q8WUK0); Cardiolipin synthase (CRLS1, Q9UJA2); Glycerol-3-phosphate acyltransferase

Genes in the diagram:
GPAM

Metabolites:
CDP-DG(i-16:0/i-19:0); Coenzyme A; Cytidine monophosphate; Cytidine triphosphate; Dihydroxyacetone phosphate; Glycerol 3-phosphate; Hydrogen Ion; NAD; NADH; PG(16:0/16:0); Phosphate; Pyrophosphate; Tridecanoyl-CoA; Water

Reactions among these elements:
1. Dihydroxyacetone phosphate + NADH => Glycerol 3-phosphate + NAD; catalyst: Glycerol-3-phosphate dehydrogenase [NAD(+)], cytoplasmic (GPD1)

References:
PMID 16678169, PMID 21173190, PMID 22409430, PMID 18238778, PMID 16460752, PMID 24549054, PMID 7772607, PMID 14702039, PMID 17974005